One subsystem of AGORA 1.03 Clostridium methoxybenzovorans SR3, a genome-scale metabolic model of Clostridium methoxybenzovorans SR3: 9 reactions and 20 genes.

1. 4-amino-5-hydroxymethyl-2-methylpyrimidine synthetase
   5-amino-1-(5-phospho-D-ribosyl)imidazole + H2O -> 4-Amino-5-hydroxymethyl-2-methylpyrimidine + glycolaldehyde + 0.5 O2 + phosphate  (cytosol)
   Genes: g.209093.CDS.1736

2. hydroxymethylpyrimidine kinase (ATP), EC 2.7.1.49
   4-Amino-5-hydroxymethyl-2-methylpyrimidine + ATP -> 4-Amino-2-methyl-5-phosphomethylpyrimidine + ADP + H+  (cytosol)
   Genes: g.209093.CDS.1235

3. phosphomethylpyrimidine kinase, EC 2.7.4.7
   4-Amino-2-methyl-5-phosphomethylpyrimidine + ATP -> 2-Methyl-4-amino-5-hydroxymethylpyrimidine diphosphate + ADP  (cytosol)
   Genes: g.209093.CDS.1235

4. thiamine-phosphate diphosphorylase, EC 2.5.1.3
   2-Methyl-4-amino-5-hydroxymethylpyrimidine diphosphate + 4-Methyl-5-(2-phosphoethyl)-thiazole + H+ -> Diphosphate + Thiamin monophosphate  (cytosol)
   Genes: g.209093.CDS.1036 or g.209093.CDS.1311

5. thiamine-phosphate kinase, EC 2.7.4.16
   ATP + Thiamin monophosphate -> ADP + Thiamine diphosphate  (cytosol)
   Genes: g.209093.CDS.76

6. thiazole phosphate synthesis
   ATP + L-cysteine + 1-deoxy-D-xylulose 5-phosphate + L-tyrosine -> 4-Hydroxy-benzyl alcohol + 4-Methyl-5-(2-phosphoethyl)-thiazole + L-alanine + AMP + CO2 + H2O + H+ + Diphosphate  (cytosol)
   Genes: (g.209093.CDS.1886 or g.209093.CDS.2478) and g.209093.CDS.1673 and (g.209093.CDS.3416 or g.209093.CDS.865 or g.209093.CDS.1098 or g.209093.CDS.4216) and g.209093.CDS.5101 and g.209093.CDS.3273 and (g.209093.CDS.5236 or g.209093.CDS.1286)

7. Thiamin Pyrophosphokinase (Ec 2.7.6.2)
   ATP + Thiamin -> AMP + H+ + Thiamine diphosphate  (cytosol)
   Genes: g.209093.CDS.3703

8. thiaminase, EC 3.5.99.2
   H2O + Thiamin -> 4-Amino-5-hydroxymethyl-2-methylpyrimidine + 4-Methyl-5-(2-hydroxyethyl)-thiazole + H+  (cytosol)
   Genes: g.209093.CDS.414 or g.209093.CDS.6784

9. hydroxyethylthiazole kinase, EC 2.7.1.50
   4-Methyl-5-(2-hydroxyethyl)-thiazole + ATP -> 4-Methyl-5-(2-phosphoethyl)-thiazole + ADP + H+  (cytosol)
   Genes: g.209093.CDS.1459

Subsystem: Thiamine metabolism